# De Novo Triacylglycerol Biosynthesis TG(18:1(9Z)/22:6(4Z,7Z,10Z,13Z,16Z,19Z)/22:6(4Z,7Z,10Z,13Z,16Z,19Z)) (SMP0066620, PW067630)

Organism: Mus musculus
Category: Metabolic

## Description
A triglyceride (TG, triacylglycerol, TAG, or triacylglyceride) is an ester derived from glycerol and three fatty acids. Triglycerides are the main constituents of body fat in humans and other animals, as well as vegetable fat. They are also present in the blood to enable the bidirectional transference of adipose fat and blood glucose from the liver, and are a major component of human skin oils (Wikipedia). De novo biosynthesis of triglycerides is also known as the phosphatidic acid pathway, and it is mainly associated with the liver and adipose tissue. All membrane-localized enzymes are coloured dark green in the image. First, dihydroxyacetone phosphate (or glycerone phosphate) from glycolysis is used by the cytosolic enzyme glycerol-3-phosphate dehydrogenase [NAD(+)] to synthesize sn-glycerol 3-phosphate. Second, the mitochondrial outer membrane enzyme glycerol-3-phosphate acyltransferase esterifies an acyl-group to the sn-1 position of sn-glycerol 3-phosphate to form 1-acyl-sn-glycerol 3-phosphate (lysophosphatidic acid or LPA). The next three steps are localized to the endoplasmic reticulum membrane. The enzyme 1-acyl-sn-glycerol-3-phosphate acyltransferase converts LPA into phosphatidic acid (1,2-diacyl-sn-glycerol 3-phosphate) by esterifying an acyl-group to the sn-2 position of the glycerol backbone. Next, magnesium-dependent phosphatidate phosphatase catalyzes the conversion of phosphatidic acid into diacylglycerol. Last, the enzyme diacylglycerol O-acyltransferase synthesizes triacylglycerol from diacylglycerol and a fatty acyl-CoA.

## Proteins
Diacylglycerol O-acyltransferase 1 (Dgat1, Q9Z2A7); Glycerol-3-phosphate acyltransferase 1, mitochondrial (Gpam, Q61586); Phosphatidate phosphatase LPIN1 (Lpin1, Q91ZP3); 1-acyl-sn-glycerol-3-phosphate acyltransferase beta (Agpat2, Q8K3K7); Glycerol-3-phosphate dehydrogenase [NAD(+)], cytoplasmic (Gpd1, P13707)

## Metabolites
Coenzyme A; DG(18:1(9Z)/22:6(4Z,7Z,10Z,13Z,16Z,19Z)/0:0); Dihydroxyacetone phosphate; Docosahexaenoyl-CoA; Glycerol 3-phosphate; Hydrogen Ion; LPA(18:1(9Z)/0:0); NAD; NADH; Oleoyl-CoA; PA(18:1(9Z)/22:6(4Z,7Z,10Z,13Z,16Z,19Z)); Phosphate; TG(18:1(9Z)/22:6(4Z,7Z,10Z,13Z,16Z,19Z)/22:6(4Z,7Z,10Z,13Z,16Z,19Z)); Water

## Steps
1. NADH + Dihydroxyacetone phosphate + Hydrogen Ion => NAD + Glycerol 3-phosphate; catalyst: Glycerol-3-phosphate dehydrogenase [NAD(+)], cytoplasmic (Gpd1)
2. Oleoyl-CoA + Glycerol 3-phosphate => Coenzyme A + LPA(18:1(9Z)/0:0); catalyst: Glycerol-3-phosphate acyltransferase 1, mitochondrial (Gpam)
3. Transport: LPA(18:1(9Z)/0:0) [Mitochondrial Outer Membrane] => LPA(18:1(9Z)/0:0) [Endoplasmic Reticulum Membrane]
4. Docosahexaenoyl-CoA + LPA(18:1(9Z)/0:0) => Coenzyme A + PA(18:1(9Z)/22:6(4Z,7Z,10Z,13Z,16Z,19Z)); catalyst: 1-acyl-sn-glycerol-3-phosphate acyltransferase beta (Agpat2)
5. Water + PA(18:1(9Z)/22:6(4Z,7Z,10Z,13Z,16Z,19Z)) => DG(18:1(9Z)/22:6(4Z,7Z,10Z,13Z,16Z,19Z)/0:0) + Phosphate; catalyst: Phosphatidate phosphatase LPIN1 (Lpin1)
6. DG(18:1(9Z)/22:6(4Z,7Z,10Z,13Z,16Z,19Z)/0:0) + Docosahexaenoyl-CoA => TG(18:1(9Z)/22:6(4Z,7Z,10Z,13Z,16Z,19Z)/22:6(4Z,7Z,10Z,13Z,16Z,19Z)) + Coenzyme A; catalyst: Diacylglycerol O-acyltransferase 1 (Dgat1)

## Linked pathways
Glycolysis via Dihydroxyacetone phosphate